A KEGG organism pathway
Organism: Nocardia huaxiensis (Prokaryotes > Bacteria > Actinomycetota > Nocardia) (part 1 of 3)
Projected from a reference pathway through KEGG orthologs, so not all of it need apply to this organism.

[Reaction sequence 1]
(1) Pyruvate <=> (S)-2-Acetolactate. (S)-2-Acetolactate + CO2 <=> 2 Pyruvate (R00226, EC 2.2.1.6). Catalysed by acetolactate synthase I/II/III large subunit: H0264_00415, H0264_33240; acetolactate synthase I/III small subunit: ilvN (H0264_33235).
(2) (S)-2-Acetolactate <=> 3-Hydroxy-3-methyl-2-oxobutanoic acid (R05071, EC 1.1.1.86). Catalysed by ketol-acid reductoisomerase: ilvC (H0264_33230).
(3) 3-Hydroxy-3-methyl-2-oxobutanoic acid <=> (R)-2,3-Dihydroxy-3-methylbutanoate. (R)-2,3-Dihydroxy-3-methylbutanoate + NADP+ <=> 3-Hydroxy-3-methyl-2-oxobutanoic acid + NADPH + H+ (R04440, EC 1.1.1.86). Catalysed by ketol-acid reductoisomerase: ilvC.
* Alternative to steps 2-3: (S)-2-Acetolactate => (R)-2,3-Dihydroxy-3-methylbutanoate. (R)-2,3-Dihydroxy-3-methylbutanoate + NADP+ <=> (S)-2-Acetolactate + NADPH + H+ (R04439, EC 1.1.1.86). Catalysed by ketol-acid reductoisomerase: ilvC.
(4) (R)-2,3-Dihydroxy-3-methylbutanoate <=> 3-Methyl-2-oxobutanoic acid. (R)-2,3-Dihydroxy-3-methylbutanoate <=> 3-Methyl-2-oxobutanoic acid + H2O (R04441, EC 4.2.1.9). Catalysed by dihydroxy-acid dehydratase: ilvD (H0264_19315), ilvD (H0264_33250).
(5) 3-Methyl-2-oxobutanoic acid <=> L-Valine. L-Valine + 2-Oxoglutarate <=> 3-Methyl-2-oxobutanoic acid + L-Glutamate (R01214, EC 2.6.1.42). Catalysed by branched-chain amino acid aminotransferase: H0264_15865.
(6) New starting compound: 2-Oxobutanoate <=> (S)-2-Aceto-2-hydroxybutanoate. Pyruvate + 2-Oxobutanoate <=> (S)-2-Aceto-2-hydroxybutanoate + CO2 (R08648, EC 2.2.1.6). Catalysed by acetolactate synthase I/II/III large subunit: H0264_00415, H0264_33240; acetolactate synthase I/III small subunit: ilvN.
(7) (S)-2-Aceto-2-hydroxybutanoate <=> (R)-3-Hydroxy-3-methyl-2-oxopentanoate (R05069, EC 1.1.1.86). Catalysed by ketol-acid reductoisomerase: ilvC.
(8) (R)-3-Hydroxy-3-methyl-2-oxopentanoate <=> (R)-2,3-Dihydroxy-3-methylpentanoate. (R)-2,3-Dihydroxy-3-methylpentanoate + NADP+ <=> (R)-3-Hydroxy-3-methyl-2-oxopentanoate + NADPH + H+ (R05068, EC 1.1.1.86). Catalysed by ketol-acid reductoisomerase: ilvC.
(9) (R)-2,3-Dihydroxy-3-methylpentanoate <=> (S)-3-Methyl-2-oxopentanoic acid. (R)-2,3-Dihydroxy-3-methylpentanoate <=> (S)-3-Methyl-2-oxopentanoic acid + H2O (R05070, EC 4.2.1.9). Catalysed by dihydroxy-acid dehydratase: ilvD.
(10) (S)-3-Methyl-2-oxopentanoic acid <=> L-Isoleucine. L-Isoleucine + 2-Oxoglutarate <=> (S)-3-Methyl-2-oxopentanoic acid + L-Glutamate (R02199, EC 2.6.1.42). Catalysed by branched-chain amino acid aminotransferase: H0264_15865.

[Reaction sequence 2]
(1) 5-Phospho-alpha-D-ribose 1-diphosphate <=> 1-(5-Phospho-D-ribosyl)-ATP. 1-(5-Phospho-D-ribosyl)-ATP + Diphosphate <=> ATP + 5-Phospho-alpha-D-ribose 1-diphosphate (R01071, EC 2.4.2.17). Catalysed by ATP phosphoribosyltransferase: H0264_20580.
(2) 1-(5-Phospho-D-ribosyl)-ATP <=> Phosphoribosyl-AMP. 1-(5-Phospho-D-ribosyl)-ATP + H2O <=> Phosphoribosyl-AMP + Diphosphate (R04035, EC 3.6.1.31). Catalysed by phosphoribosyl-ATP pyrophosphohydrolase: H0264_20575.
(3) Phosphoribosyl-AMP <=> 5-(5-Phospho-D-ribosylaminoformimino)-1-(5-phosphoribosyl)-imidazole-4-carboxamide. Phosphoribosyl-AMP + H2O <=> 5-(5-Phospho-D-ribosylaminoformimino)-1-(5-phosphoribosyl)-imidazole-4-carboxamide (R04037, EC 3.5.4.19). Catalysed by phosphoribosyl-AMP cyclohydrolase: hisI (H0264_17175).
(4) 5-(5-Phospho-D-ribosylaminoformimino)-1-(5-phosphoribosyl)-imidazole-4-carboxamide <=> N-(5'-Phospho-D-1'-ribulosylformimino)-5-amino-1-(5''-phospho-D-ribosyl)-4-imidazolecarboxamide (R04640, EC 5.3.1.16). Catalysed by phosphoribosyl isomerase A: priA (H0264_17145).
(5) N-(5'-Phospho-D-1'-ribulosylformimino)-5-amino-1-(5''-phospho-D-ribosyl)-4-imidazolecarboxamide <=> D-erythro-1-(Imidazol-4-yl)glycerol 3-phosphate. N-(5'-Phospho-D-1'-ribulosylformimino)-5-amino-1-(5''-phospho-D-ribosyl)-4-imidazolecarboxamide + L-Glutamine <=> D-erythro-1-(Imidazol-4-yl)glycerol 3-phosphate + 1-(5'-Phosphoribosyl)-5-amino-4-imidazolecarboxamide + L-Glutamate (R04558, EC 4.3.2.10). Catalysed by imidazole glycerol-phosphate synthase subunit HisF: hisF (H0264_17155); imidazole glycerol-phosphate synthase subunit HisH: hisH (H0264_17085).
(6) D-erythro-1-(Imidazol-4-yl)glycerol 3-phosphate <=> 3-(Imidazol-4-yl)-2-oxopropyl phosphate. D-erythro-1-(Imidazol-4-yl)glycerol 3-phosphate <=> 3-(Imidazol-4-yl)-2-oxopropyl phosphate + H2O (R03457, EC 4.2.1.19). Catalysed by imidazoleglycerol-phosphate dehydratase: hisB (H0264_17080).
(7) 3-(Imidazol-4-yl)-2-oxopropyl phosphate <=> L-Histidinol phosphate. L-Histidinol phosphate + 2-Oxoglutarate <=> 3-(Imidazol-4-yl)-2-oxopropyl phosphate + L-Glutamate (R03243, EC 2.6.1.9). Catalysed by histidinol-phosphate aminotransferase: H0264_00430, hisC (H0264_02290), H0264_15435, H0264_17075.
(8) L-Histidinol phosphate <=> L-Histidinol. L-Histidinol phosphate + H2O <=> L-Histidinol + Orthophosphate (R03013, EC 3.1.3.15). Catalysed by histidinol-phosphatase: hisN (H0264_13110).
(9) L-Histidinol <=> L-Histidinal. L-Histidinol + NAD+ <=> L-Histidinal + NADH + H+ (R03012, EC 1.1.1.23). Catalysed by histidinol dehydrogenase: hisD (H0264_17070).
(10) L-Histidinal <=> L-Histidine. L-Histidinal + H2O + NAD+ <=> L-Histidine + NADH + H+ (R01163, EC 1.1.1.23). Catalysed by histidinol dehydrogenase: hisD.

[Reaction sequence 3]
(1) D-Glyceraldehyde 3-phosphate + Pyruvate <=> 1-Deoxy-D-xylulose 5-phosphate. Pyruvate + D-Glyceraldehyde 3-phosphate <=> 1-Deoxy-D-xylulose 5-phosphate + CO2 (R05636, EC 2.2.1.7). Catalysed by 1-deoxy-D-xylulose-5-phosphate synthase: H0264_16260, H0264_29390.
(2) 1-Deoxy-D-xylulose 5-phosphate <=> 2-C-Methyl-D-erythritol 4-phosphate. 2-C-Methyl-D-erythritol 4-phosphate + NADP+ <=> 1-Deoxy-D-xylulose 5-phosphate + NADPH + H+ (R05688, EC 1.1.1.267). Catalysed by 1-deoxy-D-xylulose-5-phosphate reductoisomerase: H0264_32140.
(3) 2-C-Methyl-D-erythritol 4-phosphate <=> 4-(Cytidine 5'-diphospho)-2-C-methyl-D-erythritol. 2-C-Methyl-D-erythritol 4-phosphate + CTP <=> 4-(Cytidine 5'-diphospho)-2-C-methyl-D-erythritol + Diphosphate (R05633, EC 2.7.7.60). Catalysed by 2-C-methyl-D-erythritol 4-phosphate cytidylyltransferase: H0264_03620.
(4) 4-(Cytidine 5'-diphospho)-2-C-methyl-D-erythritol <=> 2-Phospho-4-(cytidine 5'-diphospho)-2-C-methyl-D-erythritol. 4-(Cytidine 5'-diphospho)-2-C-methyl-D-erythritol + ATP <=> 2-Phospho-4-(cytidine 5'-diphospho)-2-C-methyl-D-erythritol + ADP (R05634, EC 2.7.1.148). Catalysed by 4-diphosphocytidyl-2-C-methyl-D-erythritol kinase: H0264_10140.
(5) 2-Phospho-4-(cytidine 5'-diphospho)-2-C-methyl-D-erythritol <=> 2-C-Methyl-D-erythritol 2,4-cyclodiphosphate. 2-Phospho-4-(cytidine 5'-diphospho)-2-C-methyl-D-erythritol <=> 2-C-Methyl-D-erythritol 2,4-cyclodiphosphate + CMP (R05637, EC 4.6.1.12). Catalysed by 2-C-methyl-D-erythritol 2,4-cyclodiphosphate synthase: H0264_03615.
(6) 2-C-Methyl-D-erythritol 2,4-cyclodiphosphate <=> 1-Hydroxy-2-methyl-2-butenyl 4-diphosphate. 2-C-Methyl-D-erythritol 2,4-cyclodiphosphate + 2 Reduced ferredoxin <=> 1-Hydroxy-2-methyl-2-butenyl 4-diphosphate + H2O + 2 Oxidized ferredoxin (R08689, EC 1.17.7.1). Catalysed by (E)-4-hydroxy-3-methylbut-2-enyl-diphosphate synthase: ispG (H0264_16255), ispG (H0264_32125). Alternatively: 1-Hydroxy-2-methyl-2-butenyl 4-diphosphate + H2O + Oxidized flavodoxin <=> 2-C-Methyl-D-erythritol 2,4-cyclodiphosphate + Reduced flavodoxin (R10859, EC 1.17.7.3). Catalysed by (E)-4-hydroxy-3-methylbut-2-enyl-diphosphate synthase: ispG.
(7) 1-Hydroxy-2-methyl-2-butenyl 4-diphosphate <=> Isopentenyl diphosphate. 1-Hydroxy-2-methyl-2-butenyl 4-diphosphate + 2 Reduced ferredoxin + 2 H+ <=> Isopentenyl diphosphate + 2 Oxidized ferredoxin + H2O (R05884, EC 1.17.7.4). Catalysed by 4-hydroxy-3-methylbut-2-en-1-yl diphosphate reductase: H0264_11170, H0264_16280.
(8) Isopentenyl diphosphate <=> Dimethylallyl diphosphate (R01123, EC 5.3.3.2). Catalysed by isopentenyl-diphosphate Delta-isomerase: idi (H0264_17885).

[Reaction sequence 4]
(1) L-Glutamyl-tRNA(Glu) <=> (S)-4-Amino-5-oxopentanoate. L-Glutamyl-tRNA(Glu) + NADPH + H+ <=> (S)-4-Amino-5-oxopentanoate + tRNA(Glu) + NADP+ (R04109, EC 1.2.1.70). Catalysed by glutamyl-tRNA reductase: H0264_08390.
(2) (S)-4-Amino-5-oxopentanoate <=> 5-Aminolevulinate. 5-Aminolevulinate <=> (S)-4-Amino-5-oxopentanoate (R02272, EC 5.4.3.8). Catalysed by glutamate-1-semialdehyde 2,1-aminomutase: hemL (H0264_08470), H0264_19735.
(3) 5-Aminolevulinate <=> Porphobilinogen. 2 5-Aminolevulinate <=> Porphobilinogen + 2 H2O (R00036, EC 4.2.1.24). Catalysed by porphobilinogen synthase: hemB (H0264_08445).
(4) Porphobilinogen <=> Hydroxymethylbilane. 4 Porphobilinogen + H2O <=> Hydroxymethylbilane + 4 Ammonia (R00084, EC 2.5.1.61). Catalysed by hydroxymethylbilane synthase: hemC (H0264_08395).
(5) Hydroxymethylbilane <=> Uroporphyrinogen III. Hydroxymethylbilane <=> Uroporphyrinogen III + H2O (R03165, EC 4.2.1.75). Catalysed by uroporphyrinogen III methyltransferase / synthase: H0264_08400.
(6) Uroporphyrinogen III <=> Precorrin 2. 2 S-Adenosyl-L-methionine + Uroporphyrinogen III <=> 2 S-Adenosyl-L-homocysteine + Precorrin 2 (R03194, EC 2.1.1.107). Catalysed by uroporphyrin-III C-methyltransferase / precorrin-2 dehydrogenase / sirohydrochlorin ferrochelatase: cobA (H0264_31860); uroporphyrinogen III methyltransferase / synthase: H0264_08400.
(7) Precorrin 2 <=> Sirohydrochlorin. Precorrin 2 + NAD+ <=> Sirohydrochlorin + NADH + H+ (R03947, EC 1.3.1.76). Catalysed by uroporphyrin-III C-methyltransferase / precorrin-2 dehydrogenase / sirohydrochlorin ferrochelatase: cobA.
(8) Sirohydrochlorin <=> Siroheme. Siroheme + 2 H+ <=> Fe2+ + Sirohydrochlorin (R02864, EC 4.99.1.4). Catalysed by uroporphyrin-III C-methyltransferase / precorrin-2 dehydrogenase / sirohydrochlorin ferrochelatase: cobA.

[Reaction sequence 5]
(1) Acetyl-CoA + Oxaloacetate <=> Citrate. Citrate + CoA <=> Acetyl-CoA + H2O + Oxaloacetate (R00351, EC 2.3.3.1, 2.3.3.5). Catalysed by citrate synthase: H0264_04865, H0264_04885; 2-methylcitrate synthase: H0264_25300.
(2) Citrate <=> cis-Aconitate. Citrate <=> cis-Aconitate + H2O (R01325, EC 4.2.1.3). Catalysed by aconitate hydratase A / 2-methylisocitrate dehydratase: acnA (H0264_25525).
(3) cis-Aconitate <=> Isocitrate. Isocitrate <=> cis-Aconitate + H2O (R01900, EC 4.2.1.3). Catalysed by aconitate hydratase A / 2-methylisocitrate dehydratase: acnA.
(4) Isocitrate <=> Glyoxylate. Isocitrate <=> Succinate + Glyoxylate (R00479, EC 4.1.3.1). Catalysed by isocitrate/methylisocitrate lyase: aceA (H0264_08040).
(5) Acetyl-CoA + Glyoxylate <=> (S)-Malate. (S)-Malate + CoA <=> Acetyl-CoA + H2O + Glyoxylate (R00472, EC 2.3.3.9). Catalysed by malate synthase: H0264_20035.
(6) (S)-Malate <=> Oxaloacetate. (S)-Malate + NAD+ <=> Oxaloacetate + NADH + H+ (R00342, EC 1.1.1.37). Catalysed by malate dehydrogenase: H0264_27915.

[Reaction sequence 6]
(1) L-Aspartate <=> 4-Phospho-L-aspartate. ATP + L-Aspartate <=> ADP + 4-Phospho-L-aspartate (R00480, EC 2.7.2.4). Catalysed by aspartate kinase: H0264_02760.
(2) 4-Phospho-L-aspartate <=> L-Aspartate 4-semialdehyde. L-Aspartate 4-semialdehyde + Orthophosphate + NADP+ <=> 4-Phospho-L-aspartate + NADPH + H+ (R02291, EC 1.2.1.11). Catalysed by aspartate-semialdehyde dehydrogenase: H0264_02765.
(3) L-Aspartate 4-semialdehyde <=> L-Homoserine. L-Homoserine + NAD+ <=> L-Aspartate 4-semialdehyde + NADH + H+ (R01773, EC 1.1.1.3). Catalysed by homoserine dehydrogenase: H0264_07535. Alternatively: L-Homoserine + NADP+ <=> L-Aspartate 4-semialdehyde + NADPH + H+ (R01775, EC 1.1.1.3). Catalysed by homoserine dehydrogenase: H0264_07535.
(4) L-Homoserine <=> O-Phospho-L-homoserine. ATP + L-Homoserine <=> ADP + O-Phospho-L-homoserine (R01771, EC 2.7.1.39). Catalysed by homoserine kinase: H0264_07545.
(5) O-Phospho-L-homoserine <=> L-Threonine. O-Phospho-L-homoserine + H2O <=> L-Threonine + Orthophosphate (R01466, EC 4.2.3.1). Catalysed by threonine synthase: H0264_07540.

[Reaction sequence 7 (genes listed for only part of it)]
(1) Geranylgeranyl diphosphate <=> Prephytoene diphosphate. 2 Geranylgeranyl diphosphate <=> Diphosphate + Prephytoene diphosphate (R02065, EC 2.5.1.32). Catalysed by 15-cis-phytoene synthase: H0264_16250, H0264_16275, H0264_16425.
(2) Prephytoene diphosphate <=> 15-cis-Phytoene. Prephytoene diphosphate <=> Diphosphate + 15-cis-Phytoene (R04218, EC 2.5.1.32). Catalysed by 15-cis-phytoene synthase: H0264_16250, H0264_16275, H0264_16425.
(3) 15-cis-Phytoene <=> 15,9'-dicis-Phytofluene. Reaction R09653. No gene is listed for this step.
(4) 15,9'-dicis-Phytofluene <=> 9,15,9'-tricis-zeta-Carotene. Reaction R09654. No gene is listed for this step.
(5) 9,15,9'-tricis-zeta-Carotene <=> 9,9'-dicis-zeta-Carotene. Reaction R09655. No gene is listed for this step.
(6) 9,9'-dicis-zeta-Carotene <=> 7,9,9'-tricis-Neurosporene. Reaction R09656. No gene is listed for this step.
(7) 7,9,9'-tricis-Neurosporene <=> 7,9,7',9'-tetracis-Lycopene. Reaction R09658. No gene is listed for this step.
(8) 7,9,7',9'-tetracis-Lycopene <=> Lycopene. Reaction R07512. No gene is listed for this step.
(9) From the product of step 2: 15-cis-Phytoene <=> all-trans-Phytofluene. 15-cis-Phytoene + Acceptor <=> all-trans-Phytofluene + Reduced acceptor (R09692, EC 1.3.99.28, 1.3.99.29, 1.3.99.31). Catalysed by phytoene desaturase: crtI (H0264_16435).
(10) all-trans-Phytofluene <=> all-trans-zeta-Carotene. all-trans-Phytofluene + Acceptor <=> all-trans-zeta-Carotene + Reduced acceptor (R04787, EC 1.3.99.28, 1.3.99.29, 1.3.99.31). Catalysed by phytoene desaturase: crtI.
(11) all-trans-zeta-Carotene <=> all-trans-Neurosporene. all-trans-zeta-Carotene + Reduced acceptor + Oxygen <=> all-trans-Neurosporene + 2 H2O + Acceptor (R04798, EC 1.3.99.26, 1.3.99.28, 1.3.99.31). Catalysed by phytoene desaturase: crtI.
(12) all-trans-Neurosporene <=> Lycopene. all-trans-Neurosporene + Reduced acceptor + Oxygen <=> Lycopene + Acceptor + 2 H2O (R04800, EC 1.3.99.26, 1.3.99.31). Catalysed by phytoene desaturase: crtI.

[Reaction sequence 8]
(1) Ammonia <=> L-Glutamine. ATP + L-Glutamate + Ammonia <=> ADP + Orthophosphate + L-Glutamine (R00253, EC 6.3.1.2). Catalysed by glutamine synthetase: glnA (H0264_15525), glnA (H0264_15595), glnA (H0264_20745), H0264_22985, H0264_26310.
(2) L-Glutamine <=> Carbamoyl phosphate. 2 ATP + L-Glutamine + HCO3- + H2O <=> 2 ADP + Orthophosphate + L-Glutamate + Carbamoyl phosphate (R00575, EC 6.3.5.5). Catalysed by carbamoyl-phosphate synthase large subunit: carB (H0264_27630); carbamoyl-phosphate synthase small subunit: carA (H0264_27635).
(3) Carbamoyl phosphate <=> L-Citrulline. Carbamoyl phosphate + L-Ornithine <=> Orthophosphate + L-Citrulline (R01398, EC 2.1.3.3). Catalysed by ornithine carbamoyltransferase: argF (H0264_17740).
(4) L-Citrulline <=> N-(L-Arginino)succinate. ATP + L-Citrulline + L-Aspartate <=> AMP + Diphosphate + N-(L-Arginino)succinate (R01954, EC 6.3.4.5). Catalysed by argininosuccinate synthase: H0264_17790.
(5) N-(L-Arginino)succinate <=> L-Arginine. N-(L-Arginino)succinate <=> Fumarate + L-Arginine (R01086, EC 4.3.2.1). Catalysed by argininosuccinate lyase: argH (H0264_17800).
(6) L-Arginine <=> CO2 + Ammonia. L-Arginine + 2 H2O <=> L-Ornithine + CO2 + 2 Ammonia (R13308, EC 3.5.3.27). Catalysed by arginine dihydrolase: H0264_20990.

[Reaction sequence 9]
(1) L-Valine <=> 3-Methyl-2-oxobutanoic acid. Reaction R01214 (H0264_15865), as in step 5 of reaction sequence 1.
(2) 3-Methyl-2-oxobutanoic acid <=> 2-Dehydropantoate. 5,10-Methylenetetrahydrofolate + 3-Methyl-2-oxobutanoic acid + H2O <=> Tetrahydrofolate + 2-Dehydropantoate (R01226, EC 2.1.2.11). Catalysed by 3-methyl-2-oxobutanoate hydroxymethyltransferase: panB (H0264_15510).
(3) 2-Dehydropantoate <=> (R)-Pantoate. (R)-Pantoate + NADP+ <=> 2-Dehydropantoate + NADPH + H+ (R02472, EC 1.1.1.169). Catalysed by 2-dehydropantoate 2-reductase: H0264_20875, H0264_24170.
(4) New starting compound: L-Aspartate <=> beta-Alanine. L-Aspartate <=> beta-Alanine + CO2 (R00489, EC 4.1.1.11, 4.1.1.15). Catalysed by aspartate 1-decarboxylase: H0264_03445; glutamate decarboxylase: H0264_04305.
(5) (R)-Pantoate + beta-Alanine <=> Pantothenate. ATP + (R)-Pantoate + beta-Alanine <=> AMP + Diphosphate + Pantothenate (R02473, EC 6.3.2.1). Catalysed by pantoate--beta-alanine ligase: H0264_03440.

[Reaction sequence 10]
(1) 3-Methyl-2-oxobutanoic acid + Acetyl-CoA <=> alpha-Isopropylmalate. alpha-Isopropylmalate + CoA <=> Acetyl-CoA + 3-Methyl-2-oxobutanoic acid + H2O (R01213, EC 2.3.3.13). Catalysed by 2-isopropylmalate synthase: leuA (H0264_02675), H0264_18030.
(2) alpha-Isopropylmalate <=> (2R,3S)-3-Isopropylmalate. alpha-Isopropylmalate <=> 2-Isopropylmaleate + H2O (R03968, EC 4.2.1.33). Catalysed by 3-isopropylmalate/(R)-2-methylmalate dehydratase large subunit: leuC (H0264_33035); 3-isopropylmalate/(R)-2-methylmalate dehydratase small subunit: leuD (H0264_33030). Then: (2R,3S)-3-Isopropylmalate <=> 2-Isopropylmaleate + H2O (R04001, EC 4.2.1.33). Catalysed by 3-isopropylmalate/(R)-2-methylmalate dehydratase large subunit: leuC; 3-isopropylmalate/(R)-2-methylmalate dehydratase small subunit: leuD.
(3) (2R,3S)-3-Isopropylmalate => 4-Methyl-2-oxopentanoate. (2R,3S)-3-Isopropylmalate + NAD+ <=> (2S)-2-Isopropyl-3-oxosuccinate + NADH + H+ (R04426, EC 1.1.1.85). Catalysed by 3-isopropylmalate dehydrogenase: H0264_17370, H0264_33075. Then: 4-Methyl-2-oxopentanoate + CO2 <=> (2S)-2-Isopropyl-3-oxosuccinate (R01652). Non-enzymatic.

[Reaction sequence 11]
(1) D-Glucose 1-phosphate <=> dTDP-glucose. dTTP + D-Glucose 1-phosphate <=> Diphosphate + dTDP-glucose (R02328, EC 2.7.7.24). Catalysed by glucose-1-phosphate thymidylyltransferase: rfbA (H0264_02125).
(2) dTDP-glucose <=> dTDP-4-oxo-6-deoxy-D-glucose. dTDP-glucose <=> dTDP-4-oxo-6-deoxy-D-glucose + H2O (R06513, EC 4.2.1.46). Catalysed by dTDP-glucose 4,6-dehydratase: rfbB (H0264_02140).
(3) dTDP-4-oxo-6-deoxy-D-glucose <=> dTDP-4-dehydro-beta-L-rhamnose (R06514, EC 5.1.3.13). Catalysed by dTDP-4-dehydrorhamnose 3,5-epimerase: H0264_02120, H0264_19770.
(4) dTDP-4-dehydro-beta-L-rhamnose <=> dTDP-L-rhamnose. dTDP-L-rhamnose + NADP+ <=> dTDP-4-dehydro-beta-L-rhamnose + NADPH + H+ (R02777, EC 1.1.1.133). Catalysed by dTDP-4-dehydrorhamnose reductase: rfbD (H0264_12195).

[Reaction sequence 12]
(1) Dimethylallyl diphosphate + Isopentenyl diphosphate <=> Geranyl diphosphate. Dimethylallyl diphosphate + Isopentenyl diphosphate <=> Diphosphate + Geranyl diphosphate (R01658, EC 2.5.1.1). Catalysed by geranylgeranyl diphosphate synthase, type I: H0264_13610, H0264_16270, H0264_16440, H0264_22915.
(2) Geranyl diphosphate + Isopentenyl diphosphate <=> trans,trans-Farnesyl diphosphate. Geranyl diphosphate + Isopentenyl diphosphate <=> Diphosphate + trans,trans-Farnesyl diphosphate (R02003, EC 2.5.1.10). Catalysed by geranylgeranyl diphosphate synthase, type I: H0264_13610, H0264_16270, H0264_16440, H0264_22915.
(3) trans,trans-Farnesyl diphosphate + Isopentenyl diphosphate <=> Geranylgeranyl diphosphate. trans,trans-Farnesyl diphosphate + Isopentenyl diphosphate <=> Diphosphate + Geranylgeranyl diphosphate (R02061, EC 2.5.1.29). Catalysed by geranylgeranyl diphosphate synthase, type I: H0264_13610, H0264_16270, H0264_16440, H0264_22915.

[Reaction sequence 13 (genes listed for only part of it)]
(1) L-Glutamate <=> L-Glutamyl-tRNA(Glu). tRNA(Glu) + L-Glutamate + ATP <=> L-Glutamyl-tRNA(Glu) + Diphosphate + AMP (R05578, EC 6.1.1.17). Catalysed by glutamyl-tRNA synthetase: gluQRS (H0264_02425), H0264_33060.
(2) L-Glutamyl-tRNA(Glu) <=> (S)-4-Amino-5-oxopentanoate. Reaction R04109 (H0264_08390), as in step 1 of reaction sequence 4.
(3) (S)-4-Amino-5-oxopentanoate <=> 5-Aminolevulinate. Reaction R02272 (hemL, H0264_19735), as in step 2 of reaction sequence 4.
(4) 5-Aminolevulinate <=> Porphobilinogen. Reaction R00036 (hemB), as in step 3 of reaction sequence 4.
(5) Porphobilinogen <=> Hydroxymethylbilane. Reaction R00084 (hemC), as in step 4 of reaction sequence 4.
(6) Hydroxymethylbilane <=> Uroporphyrinogen III. Reaction R03165 (H0264_08400), as in step 5 of reaction sequence 4.
(7) Uroporphyrinogen III <=> Coproporphyrinogen III. Uroporphyrinogen III <=> Coproporphyrinogen III + 4 CO2 (R03197, EC 4.1.1.37). Catalysed by uroporphyrinogen decarboxylase: hemE (H0264_29350).
(8) Coproporphyrinogen III <=> Protoporphyrinogen IX. Reaction R03220 or R06895. No gene is listed for this step.
(9) Protoporphyrinogen IX <=> Protoporphyrin. Protoporphyrinogen IX + 3 Oxygen <=> Protoporphyrin + 3 Hydrogen peroxide (R03222, EC 1.3.3.4). Catalysed by protoporphyrinogen/coproporphyrinogen III oxidase: H0264_29340. Alternatively: Protoporphyrinogen IX + 3 Quinone <=> Protoporphyrin + 3 Hydroquinone (R09489, EC 1.3.5.3). Catalysed by menaquinone-dependent protoporphyrinogen oxidase: H0264_24740, H0264_24985, H0264_25060.
(10) Protoporphyrin <=> Heme. Protoporphyrin + Fe2+ <=> Heme + 2 H+ (R00310, EC 4.98.1.1). Catalysed by protoporphyrin/coproporphyrin ferrochelatase: H0264_25405.

[Reaction sequence 14 (genes listed for only part of it)]
(1) Chorismate <=> Isochorismate (R01717, EC 5.4.4.2). Catalysed by isochorismate synthase: H0264_00185, H0264_13985, H0264_16210.
(2) Isochorismate <=> 2-Succinyl-5-enolpyruvyl-6-hydroxy-3-cyclohexene-1-carboxylate. Isochorismate + 2-Oxoglutarate <=> 2-Succinyl-5-enolpyruvyl-6-hydroxy-3-cyclohexene-1-carboxylate + CO2 (R08165, EC 2.2.1.9). Catalysed by 2-succinyl-5-enolpyruvyl-6-hydroxy-3-cyclohexene-1-carboxylate synthase: H0264_08640.
(3) 2-Succinyl-5-enolpyruvyl-6-hydroxy-3-cyclohexene-1-carboxylate <=> (1R,6R)-6-Hydroxy-2-succinylcyclohexa-2,4-diene-1-carboxylate. Reaction R08166. No gene is listed for this step.
(4) (1R,6R)-6-Hydroxy-2-succinylcyclohexa-2,4-diene-1-carboxylate <=> 2-Succinylbenzoate. 2-Succinylbenzoate + H2O <=> (1R,6R)-6-Hydroxy-2-succinylcyclohexa-2,4-diene-1-carboxylate (R04031, EC 4.2.1.113). Catalysed by o-succinylbenzoate synthase: H0264_00560.
(5) 2-Succinylbenzoate <=> 2-Succinylbenzoyl-CoA. ATP + 2-Succinylbenzoate + CoA <=> AMP + Diphosphate + 2-Succinylbenzoyl-CoA (R04030, EC 6.2.1.26). Catalysed by o-succinylbenzoate---CoA ligase: H0264_08600, H0264_12780.
(6) 2-Succinylbenzoyl-CoA <=> 1,4-Dihydroxy-2-naphthoyl-CoA. 2-Succinylbenzoyl-CoA <=> 1,4-Dihydroxy-2-naphthoyl-CoA + H2O (R07263, EC 4.1.3.36). Catalysed by naphthoate synthase: H0264_08625.
(7) 1,4-Dihydroxy-2-naphthoyl-CoA <=> 1,4-Dihydroxy-2-naphthoate. 1,4-Dihydroxy-2-naphthoyl-CoA + H2O <=> 1,4-Dihydroxy-2-naphthoate + CoA (R07262, EC 3.1.2.28). Catalysed by 1,4-dihydroxy-2-naphthoyl-CoA hydrolase: H0264_20150.
(8) 1,4-Dihydroxy-2-naphthoate + all-trans-Polyprenyl diphosphate <=> Demethylmenaquinol. all-trans-Polyprenyl diphosphate + 1,4-Dihydroxy-2-naphthoate <=> Demethylmenaquinol + Diphosphate + CO2 (R10757, EC 2.5.1.74). Catalysed by 1,4-dihydroxy-2-naphthoate polyprenyltransferase: H0264_08570.
(9) Demethylmenaquinol <=> Menaquinol. Demethylmenaquinol + S-Adenosyl-L-methionine <=> Menaquinol + S-Adenosyl-L-homocysteine (R09736, EC 2.1.1.163). Catalysed by demethylmenaquinone methyltransferase / 2-methoxy-6-polyprenyl-1,4-benzoquinol methylase: H0264_08680.

[Reaction sequence 15 (genes listed for only part of it)]
(1) L-Aspartate <=> 4-Phospho-L-aspartate. Reaction R00480 (H0264_02760), as in step 1 of reaction sequence 6.
(2) 4-Phospho-L-aspartate <=> L-Aspartate 4-semialdehyde. Reaction R02291 (H0264_02765), as in step 2 of reaction sequence 6.
(3) L-Aspartate 4-semialdehyde <=> (2S,4S)-4-Hydroxy-2,3,4,5-tetrahydrodipicolinate. L-Aspartate 4-semialdehyde + Pyruvate <=> (2S,4S)-4-Hydroxy-2,3,4,5-tetrahydrodipicolinate + H2O (R10147, EC 4.3.3.7). Catalysed by 4-hydroxy-tetrahydrodipicolinate synthase: dapA (H0264_14000), H0264_22300, dapA (H0264_31225).
(4) (2S,4S)-4-Hydroxy-2,3,4,5-tetrahydrodipicolinate <=> 2,3,4,5-Tetrahydrodipicolinate. 2,3,4,5-Tetrahydrodipicolinate + NAD+ + H2O <=> (2S,4S)-4-Hydroxy-2,3,4,5-tetrahydrodipicolinate + NADH + H+ (R04198, EC 1.17.1.8). Catalysed by 4-hydroxy-tetrahydrodipicolinate reductase: H0264_31345. Alternatively: 2,3,4,5-Tetrahydrodipicolinate + NADP+ + H2O <=> (2S,4S)-4-Hydroxy-2,3,4,5-tetrahydrodipicolinate + NADPH + H+ (R04199, EC 1.17.1.8). Catalysed by 4-hydroxy-tetrahydrodipicolinate reductase: H0264_31345.
(5) 2,3,4,5-Tetrahydrodipicolinate <=> LL-2,6-Diaminoheptanedioate. Reaction R07613. No gene is listed for this step.
(6) LL-2,6-Diaminoheptanedioate <=> meso-2,6-Diaminoheptanedioate (R02735, EC 5.1.1.7). Catalysed by diaminopimelate epimerase: H0264_30845.
(7) meso-2,6-Diaminoheptanedioate <=> L-Lysine. meso-2,6-Diaminoheptanedioate <=> L-Lysine + CO2 (R00451, EC 4.1.1.20). Catalysed by diaminopimelate decarboxylase: lysA (H0264_07530), H0264_24470, lysA (H0264_35450).

[Reaction sequence 16 (genes listed for only part of it)]
(1) Phosphoenolpyruvate + D-Erythrose 4-phosphate <=> 2-Dehydro-3-deoxy-D-arabino-heptonate 7-phosphate. Phosphoenolpyruvate + D-Erythrose 4-phosphate + H2O <=> 2-Dehydro-3-deoxy-D-arabino-heptonate 7-phosphate + Orthophosphate (R01826, EC 2.5.1.54). Catalysed by 3-deoxy-7-phosphoheptulonate synthase: H0264_04715, H0264_16395.
(2) 2-Dehydro-3-deoxy-D-arabino-heptonate 7-phosphate <=> 3-Dehydroquinate. 2-Dehydro-3-deoxy-D-arabino-heptonate 7-phosphate <=> 3-Dehydroquinate + Orthophosphate (R03083, EC 4.2.3.4). Catalysed by 3-dehydroquinate synthase: H0264_27790.
(3) 3-Dehydroquinate <=> 3-Dehydroshikimate. 3-Dehydroquinate <=> 3-Dehydroshikimate + H2O (R03084, EC 4.2.1.10). Catalysed by 3-dehydroquinate dehydratase II: aroQ (H0264_00340).
(4) 3-Dehydroshikimate <=> Shikimate. Reaction R02413. No gene is listed for this step.
(5) Shikimate <=> Shikimate 3-phosphate. ATP + Shikimate <=> ADP + Shikimate 3-phosphate (R02412, EC 2.7.1.71). Catalysed by shikimate kinase: H0264_27785.
(6) Shikimate 3-phosphate <=> 5-O-(1-Carboxyvinyl)-3-phosphoshikimate. Phosphoenolpyruvate + Shikimate 3-phosphate <=> Orthophosphate + 5-O-(1-Carboxyvinyl)-3-phosphoshikimate (R03460, EC 2.5.1.19). Catalysed by 3-phosphoshikimate 1-carboxyvinyltransferase: aroA (H0264_12450).
(7) 5-O-(1-Carboxyvinyl)-3-phosphoshikimate <=> Chorismate. 5-O-(1-Carboxyvinyl)-3-phosphoshikimate <=> Chorismate + Orthophosphate (R01714, EC 4.2.3.5). Catalysed by chorismate synthase: aroC (H0264_27780).

[Reaction sequence 17]
(1) Chorismate <=> Anthranilate. Chorismate + Ammonia <=> Anthranilate + Pyruvate + H2O (R00985, EC 4.1.3.27). Catalysed by anthranilate synthase component I: H0264_17205. Alternatively: Chorismate + L-Glutamine <=> Anthranilate + Pyruvate + L-Glutamate (R00986, EC 4.1.3.27). Catalysed by anthranilate synthase component I: H0264_17205.
(2) Anthranilate <=> N-(5-Phospho-D-ribosyl)anthranilate. N-(5-Phospho-D-ribosyl)anthranilate + Diphosphate <=> Anthranilate + 5-Phospho-alpha-D-ribose 1-diphosphate (R01073, EC 2.4.2.18). Catalysed by anthranilate phosphoribosyltransferase: trpD (H0264_16180).
(3) N-(5-Phospho-D-ribosyl)anthranilate <=> 1-(2-Carboxyphenylamino)-1-deoxy-D-ribulose 5-phosphate (R03509, EC 5.3.1.24). Catalysed by phosphoribosylanthranilate isomerase: H0264_36200; phosphoribosyl isomerase A: priA.
(4) 1-(2-Carboxyphenylamino)-1-deoxy-D-ribulose 5-phosphate <=> Indoleglycerol phosphate. 1-(2-Carboxyphenylamino)-1-deoxy-D-ribulose 5-phosphate <=> Indoleglycerol phosphate + CO2 + H2O (R03508, EC 4.1.1.48). Catalysed by indole-3-glycerol phosphate synthase: trpC (H0264_17215).
(5) Indoleglycerol phosphate <=> L-Tryptophan. L-Serine + Indoleglycerol phosphate <=> L-Tryptophan + D-Glyceraldehyde 3-phosphate + H2O (R02722, EC 4.2.1.20). Catalysed by tryptophan synthase alpha chain: H0264_17225, H0264_23400; tryptophan synthase beta chain: trpB (H0264_17220), trpB (H0264_23395).

[Reaction sequence 18 (genes listed for only part of it)]
(1) GTP <=> 2,5-Diamino-6-(5-phospho-D-ribosylamino)pyrimidin-4(3H)-one. GTP + 4 H2O <=> Formate + 2,5-Diamino-6-(5-phospho-D-ribosylamino)pyrimidin-4(3H)-one + 2 Orthophosphate (R00425, EC 3.5.4.25). Catalysed by GTP cyclohydrolase II: H0264_08940, H0264_23730, H0264_23735, H0264_23740; 3,4-dihydroxy 2-butanone 4-phosphate synthase / GTP cyclohydrolase II: H0264_23730, ribB (H0264_25235), H0264_27490, H0264_34260.
(2) 2,5-Diamino-6-(5-phospho-D-ribosylamino)pyrimidin-4(3H)-one <=> 5-Amino-6-(5'-phosphoribosylamino)uracil. Reaction R03459. No gene is listed for this step.
(3) 5-Amino-6-(5'-phosphoribosylamino)uracil <=> 5-Amino-6-(5'-phospho-D-ribitylamino)uracil. Reaction R03458. No gene is listed for this step.
(4) 5-Amino-6-(5'-phospho-D-ribitylamino)uracil <=> 5-Amino-6-(1-D-ribitylamino)uracil. Reaction R07280. No gene is listed for this step.
(5) New starting compound: D-Ribulose 5-phosphate <=> L-3,4-Dihydroxybutan-2-one 4-phosphate. D-Ribulose 5-phosphate <=> L-3,4-Dihydroxybutan-2-one 4-phosphate + Formate (R07281, EC 4.1.99.12). Catalysed by 3,4-dihydroxy 2-butanone 4-phosphate synthase: ribB; 3,4-dihydroxy 2-butanone 4-phosphate synthase / GTP cyclohydrolase II: H0264_23730, ribB, H0264_27490, H0264_34260.
(6) 5-Amino-6-(1-D-ribitylamino)uracil + L-3,4-Dihydroxybutan-2-one 4-phosphate <=> 6,7-Dimethyl-8-(D-ribityl)lumazine. 5-Amino-6-(1-D-ribitylamino)uracil + L-3,4-Dihydroxybutan-2-one 4-phosphate <=> 6,7-Dimethyl-8-(D-ribityl)lumazine + 2 H2O + Orthophosphate (R04457, EC 2.5.1.78). Catalysed by 6,7-dimethyl-8-ribityllumazine synthase: H0264_12290, H0264_27485.
(7) 6,7-Dimethyl-8-(D-ribityl)lumazine <=> Riboflavin. 2 6,7-Dimethyl-8-(D-ribityl)lumazine <=> Riboflavin + 5-Amino-6-(1-D-ribitylamino)uracil (R00066, EC 2.5.1.9). Catalysed by riboflavin synthase: H0264_27495.
(8) Riboflavin <=> FMN. ATP + Riboflavin <=> ADP + FMN (R00549, EC 2.7.1.26). Catalysed by riboflavin kinase / FMN adenylyltransferase: H0264_31420.
(9) FMN <=> FAD. ATP + FMN <=> Diphosphate + FAD (R00161, EC 2.7.7.2). Catalysed by riboflavin kinase / FMN adenylyltransferase: H0264_31420.

[Reaction sequence 19 (genes listed for only part of it)]
(1) D-Glucose 1-phosphate <=> ADP-glucose. ATP + D-Glucose 1-phosphate <=> Diphosphate + ADP-glucose (R00948, EC 2.7.7.27). Catalysed by glucose-1-phosphate adenylyltransferase: glgC (H0264_11615).
(2) ADP-glucose <=> Amylose. Reaction R02421. No gene is listed for this step.
(3) Amylose <=> Starch (R02110, EC 2.4.1.18). Catalysed by 1,4-alpha-glucan branching enzyme: glgB (H0264_37080); 1,4-alpha-glucan branching enzyme: H0264_33650.
(4) Starch <=> Maltodextrin. Starch + n H2O <=> (n+1) Maltodextrin (R11261, EC 3.2.1.68). Catalysed by isoamylase: glgX (H0264_16835).
(5) Maltodextrin <=> 1-alpha-D-[(1->4)-alpha-D-Glucosyl](n-1)-alpha-D-glucopyranoside (R01824, EC 5.4.99.15). Catalysed by (1->4)-alpha-D-glucan 1-alpha-D-glucosylmutase: treY (H0264_16830).
(6) 1-alpha-D-[(1->4)-alpha-D-Glucosyl](n-1)-alpha-D-glucopyranoside <=> alpha,alpha-Trehalose. Reaction R11256. No gene is listed for this step.

[Reaction sequence 20]
(1) Chorismate <=> Prephenate (R01715, EC 5.4.99.5). Catalysed by chorismate mutase: H0264_09610.
(2) Prephenate <=> Phenylpyruvate. Prephenate <=> Phenylpyruvate + H2O + CO2 (R01373, EC 4.2.1.51). Catalysed by prephenate dehydratase: pheA (H0264_01655).
(3) Phenylpyruvate <=> L-Phenylalanine. L-Phenylalanine + 2-Oxoglutarate <=> Phenylpyruvate + L-Glutamate (R00694, EC 2.6.1.1, 2.6.1.9). Catalysed by aspartate aminotransferase: H0264_36515; histidinol-phosphate aminotransferase: H0264_00430, hisC, H0264_15435, H0264_17075.

[Reaction sequence 21]
(1) L-Glutamate + L-Cysteine => gamma-L-Glutamyl-L-cysteine. ATP + L-Glutamate + L-Cysteine <=> ADP + Orthophosphate + gamma-L-Glutamyl-L-cysteine (R00894, EC 6.3.2.2). Catalysed by glutamate---cysteine ligase: egtA (H0264_10225).
(2) New starting compound: L-Histidine => Hercynine. L-Histidine + 3 S-Adenosyl-L-methionine + H+ <=> Hercynine + 3 S-Adenosyl-L-homocysteine (R01169, EC 2.1.1.44). Catalysed by L-histidine Nalpha-methyltransferase: egtD (H0264_10245).

This pathway is Biosynthesis of secondary metabolites - Nocardia huaxiensis.
KEGG pathway nhu01110
Class: Pathway map
